Cardiolipin Biosynthesis CL(15:1(11Z)/15:1(9Z)/18:0/18:1(9Z)) (SMP0011122, PW011980)

Organism: Saccharomyces cerevisiae
Category: Metabolite Pathway / Metabolic

Summary:
The biosynthesis of cardiolipin (CL) begins in the endoplasmic reticulum. Glycerone phosphate interacts with an NADPH resulting in the release of NADP and glycerol 3-phosphate. Glycerol 3-phosphate reacts with glycerol-3-phosphate O-acyltransferase resulting in the release of 1-acyl-sn-glycerol 3-phosphate (lysophosphatidic acid or LysoPA). The resulting compound reacts with an acyl-CoA via lysophosphatidate acyltransferase, resulting in the release of a phosphatidic acid (PA or 1,2-diacyl-sn-glycerol 3-phosphate). Phosphatidic acid is transported to the mitochondrial outer membrane. Once in, it gets transported into the mitochondrial inner membrane. The phosphatidic acid reacts with cytidine triphosphate through a phosphatidate cytidyltransferase resulting in the release of a CDP-diacylglycerol (CDP-DG). The resulting compound reacts with a glycerol 3-phosphate through a CDP-diacylglycerol-glycerol-3-phosphate 3-phosphatidyltransferase resulting in the release of cytidine monophosphate and phosphatidylglycerophosphate (PGP). PGP reacts with phosphatidylglycerophosphatase GEP4 resulting in the release of phosphatidylglycerol (PG). PG reacts with a CDP-DG through a cardiolipin synthase resulting in the release of CL and cytidine monophosphate. Cardiolipin remodelling begins with the removal of an acyl chain to form 1-monolysocardiolipin (1-MLCL) via the lipase Cld1p. This is followed by the enzyme Taz1p transferring an acyl chain from a phospholipid (e.g. phosphatidylcholine) to reform cardiolipin.

Steps:
1. Hydrogen Ion + Glycerone phosphate + NADPH => NADP + Glycerol 3-phosphate
2. (2E)-Hexadecenoyl-CoA + Glycerol 3-phosphate => Coenzyme A + 1-palmitoylglycerol 3-phosphate; enzyme: Glycerol-3-phosphate O-acyltransferase (GPT2, SCT1)
3. Palmityl-CoA + 1-palmitoylglycerol 3-phosphate => Coenzyme A + PA(15:1(11Z)/15:1(9Z)); enzyme: oleoyl-CoA: lysophosphatidate acyltransferase (LOA1, ALE1, TGL4, SLC1, TGL5)
4. Transport: PA(15:1(11Z)/15:1(9Z)) [Endoplasmic Reticulum] => PA(15:1(11Z)/15:1(9Z)) [Mitochondrial Outer Membrane]; transporter: ERMES COMPLEX (MMM1, MDM12, MDM10, MDM34)
5. Transport: PA(15:1(11Z)/15:1(9Z)) [Mitochondrial Outer Membrane] => PA(15:1(11Z)/15:1(9Z)) [Inner Membrane]; transporter: Ups1/Mdm35p heterodimer (UPS1, MDM35)
6. Cytidine triphosphate + PA(15:1(11Z)/15:1(9Z)) + Hydrogen Ion => CDP-DG(15:1(11Z)/15:1(9Z)) + Pyrophosphate; enzyme: Phosphatidate cytidylyltransferase (CDS1, TAM41); EC 2.7.7.41
7. CDP-DG(15:1(11Z)/15:1(9Z)) + Glycerol 3-phosphate => Cytidine monophosphate + Hydrogen Ion + PGP(15:1(11Z)/15:1(9Z)); enzyme: CDP-diacylglycerol--glycerol-3-phosphate 3-phosphatidyltransferase (PGS1); EC 2.7.8.5
8. Water + PGP(15:1(11Z)/15:1(9Z)) => PG(15:1(11Z)/15:1(9Z)) + Phosphate; enzyme: Phosphatidylglycerophosphatase GEP4, mitochondrial (GEP4); EC 3.1.3.27
9. PG(15:1(11Z)/15:1(9Z)) + CDP-DG(18:0/18:1(9Z)) => Cytidine monophosphate + Hydrogen Ion + CL(15:1(11Z)/15:1(9Z)/18:0/18:1(9Z)); enzyme: Cardiolipin synthase (CMP-forming) (CRD1); EC 2.7.8.41
10. CL(15:1(11Z)/15:1(9Z)/18:0/18:1(9Z)) => CL(15:1(11Z)/15:1(9Z)/18:0/18:1(9Z)) (the change is not specified)
11. CL(15:1(11Z)/15:1(9Z)/18:0/18:1(9Z)) => 1-MLCL(0:0/16:0/16:0/16:0); enzyme: lipase Cldp1 (CENPK1137D_3078)
12. 1-MLCL(0:0/16:0/16:0/16:0) => 2-MLCL(16:0/16:0/16:0/0:0)
13. 2-MLCL(16:0/16:0/16:0/0:0) => 2-MLCL(16:0/16:0/16:0/0:0) (the change is not specified)
14. 2-MLCL(16:0/16:0/16:0/0:0) => CL(15:1(11Z)/15:1(9Z)/18:0/18:1(9Z)); enzyme: transacylase Taz1p (CENPK1137D_1833)

Proteins:
Glycerol-3-phosphate O-acyltransferase 2 (GPT2, P36148); Glycerol-3-phosphate O-acyltransferase 1 (SCT1, P32784); acyl-CoA:lyso-phospholipid acyltransferase (ALE1, Q08548); Probable 1-acyl-sn-glycerol-3-phosphate acyltransferase (SLC1, P33333); Lipase 4 (TGL4, P36165); Lysophosphatidic acid:oleoyl-CoA acyltransferase 1 (LOA1, Q06508); Lipase 5 (TGL5, Q12043); CDP-diacylglycerol--glycerol-3-phosphate 3-phosphatidyltransferase (PGS1, P25578); Phosphatidate cytidylyltransferase, mitochondrial (TAM41, P53230); Phosphatidylglycerophosphatase GEP4, mitochondrial (GEP4, P38812); Protein UPS1, mitochondrial (UPS1, Q05776); Mitochondrial distribution and morphology protein 34 (MDM34, P53083); Phosphatidate cytidylyltransferase (CDS1, P38221); Mitochondrial distribution and morphology protein 35 (MDM35, O60200); Maintenance of mitochondrial morphology protein 1 (MMM1, P41800); Mitochondrial distribution and morphology protein 10 (MDM10, P18409); Mitochondrial distribution and morphology protein 12 (MDM12, Q92328); Cardiolipin synthase (CMP-forming) (CRD1, Q07560); lipase Cldp1 (CENPK1137D_3078, N1P9W4); transacylase Taz1p (CENPK1137D_1833, N1NWI7)

Metabolites:
(2E)-Hexadecenoyl-CoA; 1-MLCL(0:0/16:0/16:0/16:0); 1-palmitoylglycerol 3-phosphate; 2-MLCL(16:0/16:0/16:0/0:0); CDP-DG(15:1(11Z)/15:1(9Z)); CDP-DG(18:0/18:1(9Z)); CL(15:1(11Z)/15:1(9Z)/18:0/18:1(9Z)); Coenzyme A; Cytidine monophosphate; Cytidine triphosphate; Glycerol 3-phosphate; Glycerone phosphate; Hydrogen Ion; NADP; NADPH; PA(15:1(11Z)/15:1(9Z)); PG(15:1(11Z)/15:1(9Z)); PGP(15:1(11Z)/15:1(9Z)); Palmityl-CoA; Phosphate; Pyrophosphate; Water

References:
PMID 8196651, PMID 7961476, PMID 15210723, PMID 7476212, PMID 8789261, PMID 9169874, PMID 11544256, PMID 8196765, PMID 24374639, PMID 7608137, PMID 1332308, PMID 8972579, PMID 8203164